Phenylalanine metabolism in Acinetobacter baumannii (strain SDF)
Subsystem of Path2Models BMID000000140661, a genome-scale metabolic model of Acinetobacter baumannii (strain SDF). It holds 13 reactions and 17 genes.
The model assigns no subsystems; reactions are grouped by the KEGG pathway of their KEGG reaction, so a group may be only a fragment of its pathway. Arrows are two-way because the pipeline did not curate directions.

- 2-oxoglutarate + L-phenylalanine <-> keto-phenylpyruvate + L-glutamate in the intracellular. L-Phenylalanine:2-oxoglutarate aminotransferase (EC 2.6.1.1, 2.6.1.24, 2.6.1.42, 2.6.1.5, 2.6.1.57, 2.6.1.58, 2.6.1.60, 2.6.1.7, 2.6.1.9), encoded by ABSDF0089 or ABSDF2838 or ABSDF0966 or MetaCyc_GCL9_2897_MONOMER. KEGG R00694.
- CO(2) + (2-hydroxyphenyl)acetate <-> keto-phenylpyruvate + dioxygen in the intracellular. Phenylpyruvate:oxygen oxidoreductase (hydroxylating,decarboxylating) (EC 1.13.11.27), encoded by ABSDF3597 or MetaCyc_GCL9_3189_MONOMER. KEGG R01372.
- H2O + dioxygen + L-phenylalanine <-> NH4(+) + keto-phenylpyruvate + hydrogen peroxide in the intracellular. L-Phenylalanine:oxygen oxidoreductase (deaminating) (EC 1.4.3.2), encoded by ABSDF0089 or ABSDF0966 or ABSDF2838. KEGG R00689.
- H2O + D-phenylalanine zwitterion + an oxidized electron acceptor <-> NH4(+) + keto-phenylpyruvate + AH2 in the intracellular. D-phenylalanine:acceptor oxidoreductase (deaminating) (EC 1.4.99.1), encoded by ABSDF0116 or ABSDF1670. KEGG R01374.
- H2O + NAD(+) + L-phenylalanine <-> H(+) + NADH(2-) + NH4(+) + keto-phenylpyruvate in the intracellular. L-phenylalanine:NAD+ oxidoreductase (deaminating) (EC 1.4.1.20, 1.4.1.9), encoded by ABSDF0089 or ABSDF0966 or ABSDF2838. KEGG R00688.
- H(+) + NADH(2-) + 3-oxoadipyl-CoA(5-) <-> 3-hydroxyadipyl-CoA + NAD(+) in the intracellular. (S)-3-hydroxyacyl-CoA:NAD+ oxidoreductase (EC 1.1.1.157, 1.1.1.35), encoded by ABSDF0590 or ABSDF3220 or MetaCyc_GCL9_1683_MONOMER or MetaCyc_GCL9_2087_MONOMER or MetaCyc_GCL9_3056_MONOMER. KEGG R06941.
- H2O + 2,3-didehydroadipoyl-CoA <-> 3-hydroxyadipyl-CoA in the intracellular. (3S)-3-hydroxyacyl-CoA hydro-lyase (EC 4.2.1.17), encoded by ABSDF0590 or ABSDF3220. KEGG R06942.
- H(+) + NADH(2-) + acetyl-CoA(4-) <-> CoA + acetaldehyde + NAD(+) in the intracellular. acetaldehyde:NAD+ oxidoreductase (CoA-acetylating) (EC 1.2.1.10), no gene assigned. KEGG R00228.
- H(+) + NADH(2-) + phenylacetaldehyde <-> 2-phenylethanol + NAD(+) in the intracellular. Phenylethylalcohol:NAD+ oxidoreductase (EC 1.1.1.1, 1.1.1.90), encoded by MetaCyc_GCL9_1228_MONOMER or MetaCyc_GCL9_1710_MONOMER or MetaCyc_GCL9_2032_MONOMER. KEGG R02611.
- H2O + dioxygen + phenylethylamine <-> NH4(+) + hydrogen peroxide + phenylacetaldehyde in the intracellular. Phenethylamine:oxygen oxidoreductase (deaminating) (EC 1.4.3.21, 1.4.3.22, 1.4.3.4, 1.4.3.6), no gene assigned. KEGG R02613.
- pyruvate + L-phenylalanine <-> keto-phenylpyruvate + L-alanine zwitterion in the intracellular. L-phenylalanine:pyruvate aminotransferase (EC 2.6.1.58), encoded by ABSDF0089 or ABSDF0966 or ABSDF2838. KEGG R00692.
- CoA + 3-oxoadipyl-CoA(5-) <-> acetyl-CoA(4-) + succinyl-CoA(5-) in the intracellular. Succinyl-CoA:acetyl-CoA C-acyltransferase (EC 2.3.1.-, 2.3.1.16, 2.3.1.174), encoded by ABSDF3221. KEGG R00829.
- H(+) + L-phenylalanine <-> CO(2) + phenylethylamine in the intracellular. L-phenylalanine carboxy-lyase (phenylethylamine-forming) (EC 4.1.1.28, 4.1.1.53), no gene assigned. KEGG R00699.